AGORA2 Aliivibrio fischeri ES114: Sulfur metabolism
Organism: Aliivibrio fischeri ES114
5 reactions and 7 genes.

reaction | equation | compartment | EC | gene rule | PMID
Sulfate adenyltransferase | ATP + GTP + Water + sulfate -> 5-adenylyl sulfate(2-) + GDP + hydrogenphosphate + Diphosphate | cytosol | 2.7.7.4 | Aliivibrio_fischeri_ES114__.RAST.CDS.314 and Aliivibrio_fischeri_ES114__.RAST.CDS.315 | -
sulfite reductase (NADPH2) | 3 Water + Hydrogen sulfide + 3 Nicotinamide adenine dinucleotide phosphate <-> 5 proton + 3 Nicotinamide adenine dinucleotide phosphate - reduced + Sulfite | cytosol | 1.8.2.2 | Aliivibrio_fischeri_ES114__.RAST.CDS.304 and Aliivibrio_fischeri_ES114__.RAST.CDS.305 | -
Thiosulfate Sulfurtransferase | hydrogen cyanide + thiosulfate(2-) <-> proton + Sulfite + thiocyanate | cytosol | 2.8.1.1 | Aliivibrio_fischeri_ES114__.RAST.CDS.2492 | -
AMP,sulfite:thioredoxin-disulfide oxidoreductase(adenosine-5-phosphosulfate-forming) | Water + Phosphoadenosine phosphosulfate + Reduced thioredoxin -> AMP + 2 proton + hydrogenphosphate + Sulfite + Oxidized thioredoxin | cytosol | 1.8.4.10 | Aliivibrio_fischeri_ES114__.RAST.CDS.306 and unknown gene | -
Thioredoxin reductase (EC 1.8.1.9) | proton + Nicotinamide adenine dinucleotide phosphate - reduced + Oxidized thioredoxin <-> Nicotinamide adenine dinucleotide phosphate + Reduced thioredoxin | cytosol | 1.8.1.9 | Aliivibrio_fischeri_ES114__.RAST.CDS.905 | -